Heme synthesis in Blautia gnavus ERR2221233
Subsystem of AGORA2 Blautia gnavus ERR2221233, a genome-scale metabolic model of Blautia gnavus ERR2221233, version 2.01. It holds 7 reactions and 3 genes.

reaction | equation | compartment | EC | gene rule | PMID
Ferrochelatase, Cytosol | Fe2+ + Protoporphyrin => 2 H+ + Protoheme | cytosol | - | - | -
glutamate-1-semialdehyde aminotransferase | L-Glutamate 1-semialdehyde <=> 5-Amino-4-oxopentanoate | cytosol | 5.4.3.8 | - | -
Porphobilinogen Synthase | 2 5-Amino-4-oxopentanoate => 2 H2O + H+ + Porphobilinogen | cytosol | 4.2.1.24 | - | -
Hydroxymethylbilane Synthase | H2O + 4 Porphobilinogen => Hydroxymethylbilane + 4 Ammonium | cytosol | 2.5.1.61, 4.3.1.8 | ERR2221233.contigs.RAST.CDS.2662 | -
Uroporphyrinogen-Iii Synthase | Hydroxymethylbilane => H2O + Uroporphyrinogen III | cytosol | 4.2.1.75 | ERR2221233.contigs.RAST.CDS.2663 | -
Uroporphyrinogen Decarboxylase (Uroporphyrinogen Iii) | 4 H+ + Uroporphyrinogen III => 4 CO2 + Coproporphyrinogen III | cytosol | 4.1.1.37 | - | -
Coproporphyrinogen Oxidase (O2 Required) | Coproporphyrinogen III + 2 H+ + O2 => 2 CO2 + 2 H2O + Protoporphyrinogen IX | cytosol | 1.3.3.3 | ERR2221233.contigs.RAST.CDS.1443 | -